Oxidative phosphorylation in Saccharomyces cerevisiae S288C
Subsystem of Model Exported from COBRA Toolbox (hongzhonglu/yeast_GEM_multi_omics_analysis), a genome-scale metabolic model of Saccharomyces cerevisiae S288C. It holds 11 reactions and 54 genes.

1. ATP synthase (r_0226)
   ADP + 3 H+ + phosphate -> ATP + 2 H+ + H2O  (cytoplasm)
   Genes: ATP8 [Q0080] and ATP6 [Q0085] and OLI1 [Q0130] and ATP1 [YBL099W] and ATP3 [YBR039W] and ATP16 [YDL004W] and ATP5 [YDR298C] and ATP17 [YDR377W] and ATP2 [YJR121W] and ATP7 [YKL016C] and ATP14 [YLR295C] and ATP18 [YML081C-A] and ATP4 [YPL078C] and ATP15 [YPL271W] and TIM11 [YDR322C-A] and ATP20 [YPR020W] and ATP19 [YOL077W-A]

2. inorganic diphosphatase (r_0568)
   diphosphate + H2O -> H+ + 2 phosphate  (cytoplasm)
   Genes: IPP1 [YBR011C]

3. inorganic diphosphatase (r_0569)
   diphosphate + H2O -> H+ + 2 phosphate  (cytoplasm)
   Genes: PPA2 [YMR267W]

4. NADH dehydrogenase, cytosolic/mitochondrial (r_0770)
   H+ + NADH + ubiquinone-6 -> NAD + ubiquinol-6  (cytoplasm)
   Genes: NDE2 [YDL085W] or NDE1 [YMR145C]

5. NADH:ubiquinone oxidoreductase (r_0773)
   H+ + NADH + ubiquinone-6 -> NAD + ubiquinol-6  (cytoplasm)
   Genes: NDI1 [YML120C]

6. polyphosphate phosphohydrolase, v (r_4723)
   H2O + polyphosphate <-> H+ + 2 phosphate  (cytoplasm)
   Genes: PPX1 [YHR201C] or PPN1 [YDR452W]
   Note: Volatile esters and polyphosphate curation (PR #337)

7. polyphosphate phosphohydrolase, m (r_4724)
   H2O + polyphosphate <-> H+ + 2 phosphate  (cytoplasm)
   Genes: PPX1 [YHR201C] or PPN1 [YDR452W]
   Note: Volatile esters and polyphosphate curation (PR #337)

8. polyphosphate phosphohydrolase, n (r_4725)
   H2O + polyphosphate <-> H+ + 2 phosphate  (cytoplasm)
   Genes: PPX1 [YHR201C] or PPN1 [YDR452W]
   Note: Volatile esters and polyphosphate curation (PR #337)

9. ferrocytochrome-c:oxygen oxidoreductase (r_0438)
   ferrocytochrome c + 1.266 H+ + 0.25 oxygen -> ferricytochrome c + 0.633 H+ + 0.5 H2O  (cytoplasm)
   Genes: (COX1 [Q0045] and COX2 [Q0250] and COX3 [Q0275] and COX9 [YDL067C] and CYC7 [YEL039C] and COX4 [YGL187C] and COX13 [YGL191W] and COX6 [YHR051W] and COX5B [YIL111W] and COX12 [YLR038C] and COX8 [YLR395C] and COX7 [YMR256C]) or (COX1 [Q0045] and COX2 [Q0250] and COX3 [Q0275] and COX9 [YDL067C] and CYC7 [YEL039C] and COX4 [YGL187C] and COX13 [YGL191W] and COX6 [YHR051W] and COX12 [YLR038C] and COX8 [YLR395C] and COX7 [YMR256C] and COX5A [YNL052W]) or (COX1 [Q0045] and COX2 [Q0250] and COX3 [Q0275] and COX9 [YDL067C] and COX4 [YGL187C] and COX13 [YGL191W] and COX6 [YHR051W] and COX5B [YIL111W] and CYC1 [YJR048W] and COX12 [YLR038C] and COX8 [YLR395C] and COX7 [YMR256C]) or (COX1 [Q0045] and COX2 [Q0250] and COX3 [Q0275] and COX9 [YDL067C] and COX4 [YGL187C] and COX13 [YGL191W] and COX6 [YHR051W] and CYC1 [YJR048W] and COX12 [YLR038C] and COX8 [YLR395C] and COX7 [YMR256C] and COX5A [YNL052W]) or (COX1 [Q0045] and COX2 [Q0250] and COX3 [Q0275] and COX9 [YDL067C] and COX23 [YHR116W] and COX20 [YDR231C] and COX18 [YGR062C] and COX16 [YJL003W] and COX11 [YPL132W] and COX19 [YLL018C-A])
   Note: MetaNetX ID curated (PR #220)

10. ubiquinol:ferricytochrome c reductase (r_0439)
   2 ferricytochrome c + 1.266 H+ + ubiquinol-6 -> 2 ferrocytochrome c + 2.532 H+ + ubiquinone-6  (cytoplasm)
   Genes: (COB [Q0105] and COR1 [YBL045C] and QCR7 [YDR529C] and RIP1 [YEL024W] and CYC7 [YEL039C] and QCR6 [YFR033C] and QCR9 [YGR183C] and QCR10 [YHR001W-A] and QCR8 [YJL166W] and CYT1 [YOR065W] and QCR2 [YPR191W]) or (COB [Q0105] and COR1 [YBL045C] and QCR7 [YDR529C] and RIP1 [YEL024W] and QCR6 [YFR033C] and QCR9 [YGR183C] and QCR10 [YHR001W-A] and QCR8 [YJL166W] and CYC1 [YJR048W] and CYT1 [YOR065W] and QCR2 [YPR191W])

11. thiosulfate:ferricytochrome-c oxidoreductase (r_4382)
   2 ferricytochrome c + 2 thiosulfate <-> 2 ferrocytochrome c + tetrathionate  (cytoplasm)
   Note: added after the Biolog update (PR #149); R00029;tetrathionate_S Source | MetaNetX ID curated (PR #220) | KEGG ID curated (PR #220) | model.S(2597,3743) curated (PR #222) | model.S(2598,3743) curated (PR #222)

Genes: ATP8, ATP6, OLI1, ATP1, ATP3, ATP16, ATP5, ATP17, ATP2, ATP7, ATP14, ATP18, ATP4, ATP15, TIM11, ATP20, ATP19, COX1, COX2, COX3, COX9, CYC7, COX4, COX13, COX6, COX5B, COX12, COX8, COX7, COX5A, CYC1, COX23, COX20, COX18, COX16, COX11, COX19, COB, COR1, QCR7, RIP1, QCR6, QCR9, QCR10, QCR8, CYT1, QCR2, IPP1, PPA2, NDE2, NDE1, NDI1, PPX1, PPN1